Nucleotide metabolism - Paenibacillus lycopersici
KEGG pathway plyc01232
Organism: Paenibacillus lycopersici (Prokaryotes > Bacteria > Bacilli > Paenibacillus)
The steps and any description are KEGG's general ones. This genome's genes are matched to them by orthology.
Class: Pathway map

[Deoxyribonucleotide biosynthesis, ADP/GDP/CDP/UDP => dATP/dGTP/dCTP/dUTP (module M00053, complete in this genome)]
1. ADP => dADP. dADP + Thioredoxin disulfide + H2O <=> Thioredoxin + ADP (R02017, EC 1.17.4.1). Catalysed by ribonucleoside-diphosphate reductase alpha chain: GXP70_23635; ribonucleoside-diphosphate reductase beta chain: GXP70_23640.
2. dADP <=> dATP. ATP + dADP <=> ADP + dATP (R01137, EC 2.7.4.6). Catalysed by nucleoside-diphosphate kinase: ndk (GXP70_11730), ndk (GXP70_24300).
3. New starting compound: GDP => dGDP. dGDP + Thioredoxin disulfide + H2O <=> GDP + Thioredoxin (R02019, EC 1.17.4.1). Catalysed by ribonucleoside-diphosphate reductase alpha chain: GXP70_23635; ribonucleoside-diphosphate reductase beta chain: GXP70_23640.
4. dGDP <=> dGTP. ATP + dGDP <=> ADP + dGTP (R01857, EC 2.7.4.6). Catalysed by nucleoside-diphosphate kinase: ndk.
5. New starting compound: CDP => dCDP. dCDP + Thioredoxin disulfide + H2O <=> Thioredoxin + CDP (R02024, EC 1.17.4.1). Catalysed by ribonucleoside-diphosphate reductase alpha chain: GXP70_23635; ribonucleoside-diphosphate reductase beta chain: GXP70_23640.
6. dCDP <=> dCTP. ATP + dCDP <=> ADP + dCTP (R02326, EC 2.7.4.6). Catalysed by nucleoside-diphosphate kinase: ndk.
7. New starting compound: UDP <=> dUDP. dUDP + Thioredoxin disulfide + H2O <=> Thioredoxin + UDP (R02018, EC 1.17.4.1). Catalysed by ribonucleoside-diphosphate reductase alpha chain: GXP70_23635; ribonucleoside-diphosphate reductase beta chain: GXP70_23640.
8. dUDP <=> dUTP. ATP + dUDP <=> ADP + dUTP (R02331, EC 2.7.4.6). Catalysed by nucleoside-diphosphate kinase: ndk.

[Pyrimidine deoxyribonucleotide biosynthesis, UDP => dTTP (module M00938, complete in this genome)]
1. UDP <=> dUDP. Reaction R02018 (GXP70_23635, GXP70_23640), as in step 7 of module M00053.
2. dUDP <=> dUTP. Reaction R02331 (ndk), as in step 8 of module M00053.
3. dUTP => dUMP. dUTP + H2O <=> dUMP + Diphosphate (R02100, EC 3.6.1.23). Catalysed by dUTP diphosphatase: dut (GXP70_12850).
4. dUMP => dTMP. dUMP + 5,10-Methylenetetrahydrofolate <=> Dihydrofolate + dTMP (R02101, EC 2.1.1.45). Catalysed by thymidylate synthase: GXP70_17855. Alternatively: 5,10-Methylenetetrahydrofolate + dUMP + NADPH + H+ <=> Tetrahydrofolate + dTMP + NADP+ (R06613, EC 2.1.1.148). Catalysed by thymidylate synthase (FAD): thyX (GXP70_14350).
5. dTMP => dTDP. ATP + dTMP <=> ADP + dTDP (R02094, EC 2.7.4.9). Catalysed by dTMP kinase: GXP70_00870.
6. dTDP <=> dTTP. ATP + dTDP <=> ADP + dTTP (R02093, EC 2.7.4.6). Catalysed by nucleoside-diphosphate kinase: ndk.

[Guanine ribonucleotide biosynthesis, IMP => GDP,GTP (module M00050, complete in this genome)]
1. IMP => Xanthosine 5'-phosphate. IMP + NAD+ + H2O <=> Xanthosine 5'-phosphate + NADH + H+ (R01130, EC 1.1.1.205). Catalysed by IMP dehydrogenase: guaB (GXP70_01215), GXP70_24110.
2. Xanthosine 5'-phosphate => GMP. ATP + Xanthosine 5'-phosphate + Ammonia <=> AMP + Diphosphate + GMP (R01230, EC 6.3.5.2). Catalysed by GMP synthase (glutamine-hydrolysing): guaA (GXP70_04515). Alternatively: ATP + Xanthosine 5'-phosphate + L-Glutamine + H2O <=> AMP + Diphosphate + GMP + L-Glutamate (R01231, EC 6.3.5.2). Catalysed by GMP synthase (glutamine-hydrolysing): guaA.
3. GMP <=> GDP. ATP + GMP <=> ADP + GDP (R00332, EC 2.7.4.8). Catalysed by guanylate kinase: GXP70_03645, gmk (GXP70_18845).
4. GDP <=> GTP. ATP + GDP <=> ADP + GTP (R00330, EC 2.7.4.6). Catalysed by nucleoside-diphosphate kinase: ndk.

[Pyrimidine ribonucleotide biosynthesis, UMP => UDP/UTP,CDP/CTP (module M00052, complete in this genome)]
1. UMP <=> UDP. ATP + UMP <=> ADP + UDP (R00158, EC 2.7.4.22). Catalysed by uridylate kinase: pyrH (GXP70_00035), GXP70_12745.
2. UDP <=> UTP. ATP + UDP <=> ADP + UTP (R00156, EC 2.7.4.6). Catalysed by nucleoside-diphosphate kinase: ndk.
3. UTP => CTP. ATP + UTP + Ammonia <=> ADP + Orthophosphate + CTP (R00571, EC 6.3.4.2). Catalysed by CTP synthase: GXP70_02010. Alternatively: ATP + UTP + L-Glutamine + H2O <=> ADP + Orthophosphate + CTP + L-Glutamate (R00573, EC 6.3.4.2). Catalysed by CTP synthase: GXP70_02010.
4. CTP <=> CDP. ATP + CDP <=> ADP + CTP (R00570, EC 2.7.4.6). Catalysed by nucleoside-diphosphate kinase: ndk.

[Adenine ribonucleotide degradation, AMP => Urate (module M00958, complete in this genome)]
1. AMP => IMP. Reaction R00181. No gene is listed for this step.
2. IMP => Inosine. IMP + H2O <=> Inosine + Orthophosphate (R01126, EC 3.1.3.5). Catalysed by 2',3'-cyclic-nucleotide 2'-phosphodiesterase / 3'-nucleotidase / 5'-nucleotidase: GXP70_08820.
3. From the substrate of step 1: AMP => Adenosine. AMP + H2O <=> Adenosine + Orthophosphate (R00183, EC 3.1.3.5). Catalysed by 2',3'-cyclic-nucleotide 2'-phosphodiesterase / 3'-nucleotidase / 5'-nucleotidase: GXP70_08820.
4. Adenosine => Inosine. Adenosine + H2O <=> Inosine + Ammonia (R01560, EC 3.5.4.4). Catalysed by purine-nucleoside/S-methyl-5'-thioadenosine phosphorylase / adenosine deaminase: pgeF (GXP70_10700).
5. Inosine <=> Hypoxanthine. Inosine + Orthophosphate <=> Hypoxanthine + alpha-D-Ribose 1-phosphate (R01863, EC 2.4.2.1). Catalysed by purine-nucleoside phosphorylase: GXP70_11385; purine-nucleoside phosphorylase: deoD (GXP70_16765); purine-nucleoside/S-methyl-5'-thioadenosine phosphorylase / adenosine deaminase: pgeF; purine/pyrimidine-nucleoside phosphorylase: GXP70_24185.
6. Hypoxanthine => Xanthine. Hypoxanthine + NAD+ + H2O <=> Xanthine + NADH + H+ (R01768, EC 1.17.1.4). Catalysed by xanthine dehydrogenase molybdenum-binding subunit: pucD (GXP70_15735); xanthine dehydrogenase FAD-binding subunit: GXP70_15730; xanthine dehydrogenase iron-sulfur-binding subunit: GXP70_15740.
7. Xanthine => Urate. Xanthine + NAD+ + H2O <=> Urate + NADH + H+ (R02103, EC 1.17.1.4). Catalysed by xanthine dehydrogenase molybdenum-binding subunit: pucD; xanthine dehydrogenase FAD-binding subunit: GXP70_15730; xanthine dehydrogenase iron-sulfur-binding subunit: GXP70_15740.

[Adenine ribonucleotide biosynthesis, IMP => ADP,ATP (module M00049, complete in this genome)]
1. IMP => N6-(1,2-Dicarboxyethyl)-AMP. GTP + IMP + L-Aspartate <=> GDP + Orthophosphate + N6-(1,2-Dicarboxyethyl)-AMP (R01135, EC 6.3.4.4). Catalysed by adenylosuccinate synthase: GXP70_00645, GXP70_19440.
2. N6-(1,2-Dicarboxyethyl)-AMP => AMP. N6-(1,2-Dicarboxyethyl)-AMP <=> Fumarate + AMP (R01083, EC 4.3.2.2). Catalysed by adenylosuccinate lyase: purB (GXP70_04560).
3. AMP <=> ADP. ATP + AMP <=> 2 ADP (R00127, EC 2.7.4.3). Catalysed by adenylate kinase: GXP70_27575.
4. ADP <=> ATP. ATP + NDP <=> ADP + Nucleoside triphosphate (R00331, EC 2.7.4.6). Catalysed by nucleoside-diphosphate kinase: ndk.

[Guanine ribonucleotide degradation, GMP => Urate (module M00959, partly present)]
1. GMP => Guanosine. GMP + H2O <=> Guanosine + Orthophosphate (R01227, EC 3.1.3.5). Catalysed by 2',3'-cyclic-nucleotide 2'-phosphodiesterase / 3'-nucleotidase / 5'-nucleotidase: GXP70_08820.
2. Guanosine <=> Guanine. Guanosine + Orthophosphate <=> Guanine + alpha-D-Ribose 1-phosphate (R02147, EC 2.4.2.1). Catalysed by purine-nucleoside phosphorylase: GXP70_11385; purine-nucleoside phosphorylase: deoD; purine-nucleoside/S-methyl-5'-thioadenosine phosphorylase / adenosine deaminase: pgeF; purine/pyrimidine-nucleoside phosphorylase: GXP70_24185.
3. Guanine => Xanthine. Reaction R01676. No gene is listed for this step.
4. Xanthine => Urate. Reaction R02103 (pucD, GXP70_15730, GXP70_15740), as in step 7 of module M00958.

[Further reactions]
- Adenine <=> AMP. AMP + Diphosphate <=> Adenine + 5-Phospho-alpha-D-ribose 1-diphosphate (R00190, EC 2.4.2.7). Catalysed by adenine phosphoribosyltransferase: GXP70_19990.
- Adenine => Hypoxanthine. Adenine + H2O <=> Hypoxanthine + Ammonia (R01244, EC 3.5.4.2). Catalysed by adenine deaminase: ade (GXP70_17570).
- Hypoxanthine => IMP. IMP + Diphosphate <=> Hypoxanthine + 5-Phospho-alpha-D-ribose 1-diphosphate (R01132, EC 2.4.2.8). Catalysed by hypoxanthine phosphoribosyltransferase: hpt (GXP70_01090).
- dGTP => Deoxyguanosine. dGTP + H2O <=> Deoxyguanosine + Triphosphate (R01856, EC 3.1.5.1). Catalysed by dGTPase: dgt (GXP70_17620).
- dGMP => Deoxyguanosine. dGMP + H2O <=> Deoxyguanosine + Orthophosphate (R01968, EC 3.1.3.5, 3.1.3.89). Catalysed by 2',3'-cyclic-nucleotide 2'-phosphodiesterase / 3'-nucleotidase / 5'-nucleotidase: GXP70_08820; 5'-deoxynucleotidase: yfbR (GXP70_22645).
- Deoxyguanosine <=> Guanine. Deoxyguanosine + Orthophosphate <=> Guanine + 2-Deoxy-D-ribose 1-phosphate (R01969, EC 2.4.2.1). Catalysed by purine-nucleoside phosphorylase: GXP70_11385; purine-nucleoside phosphorylase: deoD.
- Guanine => GMP. GMP + Diphosphate <=> Guanine + 5-Phospho-alpha-D-ribose 1-diphosphate (R01229, EC 2.4.2.22, 2.4.2.8). Catalysed by hypoxanthine phosphoribosyltransferase: hpt; xanthine phosphoribosyltransferase: GXP70_19630.
- dGMP <=> dGDP. ATP + dGMP <=> ADP + dGDP (R02090, EC 2.7.4.8). Catalysed by guanylate kinase: GXP70_03645, gmk.
- Cytosine => Uracil. Cytosine + H2O <=> Uracil + Ammonia (R00974, EC 3.5.4.1). Catalysed by cytosine/creatinine deaminase: GXP70_15660.
- Uracil => UMP. UMP + Diphosphate <=> Uracil + 5-Phospho-alpha-D-ribose 1-diphosphate (R00966, EC 2.4.2.9). Catalysed by uracil phosphoribosyltransferase: upp (GXP70_28500); pyrimidine operon attenuation protein / uracil phosphoribosyltransferase: pyrR (GXP70_10760).
- UMP => Uridine. UMP + H2O <=> Uridine + Orthophosphate (R00963, EC 3.1.3.5). Catalysed by 2',3'-cyclic-nucleotide 2'-phosphodiesterase / 3'-nucleotidase / 5'-nucleotidase: GXP70_08820.
- Uridine => UMP. ATP + Uridine <=> ADP + UMP (R00964, EC 2.7.1.48). Catalysed by uridine kinase: udk (GXP70_02840), GXP70_16960.
- Uridine => UMP. GTP + Uridine <=> GDP + UMP (R00968, EC 2.7.1.48). Catalysed by uridine kinase: udk, GXP70_16960.
- Uridine <=> Uracil. Uridine + Orthophosphate <=> Uracil + alpha-D-Ribose 1-phosphate (R01876, EC 2.4.2.2). Catalysed by pyrimidine-nucleoside phosphorylase: GXP70_11395; purine/pyrimidine-nucleoside phosphorylase: GXP70_24185.
- CMP => Cytidine. CMP + H2O <=> Cytidine + Orthophosphate (R00511, EC 3.1.3.5). Catalysed by 2',3'-cyclic-nucleotide 2'-phosphodiesterase / 3'-nucleotidase / 5'-nucleotidase: GXP70_08820.
- Cytidine => CMP. ATP + Cytidine <=> ADP + CMP (R00513, EC 2.7.1.48). Catalysed by uridine kinase: udk, GXP70_16960.
- CMP <=> CDP. ATP + CMP <=> ADP + CDP (R00512, EC 2.7.4.25). Catalysed by CMP/dCMP kinase: GXP70_11600.
- Cytidine => CMP. GTP + Cytidine <=> GDP + CMP (R00517, EC 2.7.1.48). Catalysed by uridine kinase: udk, GXP70_16960.
- Cytidine => Uridine. Cytidine + H2O <=> Uridine + Ammonia (R01878, EC 3.5.4.5). Catalysed by cytidine deaminase: cdd (GXP70_10340).
- Cytidine <=> Cytosine. Cytidine + Orthophosphate <=> Cytosine + alpha-D-Ribose 1-phosphate (R02296, EC 2.4.2.2). Catalysed by pyrimidine-nucleoside phosphorylase: GXP70_11395; purine/pyrimidine-nucleoside phosphorylase: GXP70_24185.
- dCMP => dUMP. dCMP + H2O <=> dUMP + Ammonia (R01663, EC 3.5.4.12). Catalysed by dCMP deaminase: GXP70_10055.
- dUMP => dUDP. ATP + dUMP <=> ADP + dUDP (R02098, EC 2.7.4.9). Catalysed by dTMP kinase: GXP70_00870.
- dUMP => Deoxyuridine. dUMP + H2O <=> Deoxyuridine + Orthophosphate (R02102, EC 3.1.3.5, 3.1.3.89). Catalysed by 2',3'-cyclic-nucleotide 2'-phosphodiesterase / 3'-nucleotidase / 5'-nucleotidase: GXP70_08820; 5'-deoxynucleotidase: yfbR.
- Deoxyuridine => dUMP. ATP + Deoxyuridine <=> ADP + dUMP (R02099, EC 2.7.1.21). Catalysed by thymidine kinase: GXP70_17175.
- dCMP => Deoxycytidine. dCMP + H2O <=> Deoxycytidine + Orthophosphate (R01664, EC 3.1.3.5, 3.1.3.89). Catalysed by 2',3'-cyclic-nucleotide 2'-phosphodiesterase / 3'-nucleotidase / 5'-nucleotidase: GXP70_08820; 5'-deoxynucleotidase: yfbR.
- dCMP <=> dCDP. ATP + dCMP <=> ADP + dCDP (R01665, EC 2.7.4.25). Catalysed by CMP/dCMP kinase: GXP70_11600.
- Deoxycytidine => Deoxyuridine. Deoxycytidine + H2O <=> Deoxyuridine + Ammonia (R02485, EC 3.5.4.5). Catalysed by cytidine deaminase: cdd.
- dTMP => Thymidine. dTMP + H2O <=> Thymidine + Orthophosphate (R01569, EC 3.1.3.5, 3.1.3.89). Catalysed by 2',3'-cyclic-nucleotide 2'-phosphodiesterase / 3'-nucleotidase / 5'-nucleotidase: GXP70_08820; 5'-deoxynucleotidase: yfbR.
- Thymidine => dTMP. ATP + Thymidine <=> ADP + dTMP (R01567, EC 2.7.1.21). Catalysed by thymidine kinase: GXP70_17175.
- Thymidine <=> Thymine. Thymidine + Orthophosphate <=> Thymine + 2-Deoxy-D-ribose 1-phosphate (R01570, EC 2.4.2.2). Catalysed by pyrimidine-nucleoside phosphorylase: GXP70_11395; purine/pyrimidine-nucleoside phosphorylase: GXP70_24185.
- dTTP => dTMP. dTTP + H2O <=> dTMP + Diphosphate (R11323, EC 3.6.1.-). Catalysed by nucleoside triphosphate pyrophosphatase: maf (GXP70_20195).
- Adenosine <=> Adenine. Adenosine + Orthophosphate <=> Adenine + alpha-D-Ribose 1-phosphate (R01561, EC 2.4.2.1). Catalysed by purine-nucleoside phosphorylase: GXP70_11385; purine-nucleoside phosphorylase: deoD; purine-nucleoside/S-methyl-5'-thioadenosine phosphorylase / adenosine deaminase: pgeF; purine/pyrimidine-nucleoside phosphorylase: GXP70_24185.
- Xanthine => Xanthosine 5'-phosphate. Xanthosine 5'-phosphate + Diphosphate <=> Xanthine + 5-Phospho-alpha-D-ribose 1-diphosphate (R02142, EC 2.4.2.22, 2.4.2.8). Catalysed by hypoxanthine phosphoribosyltransferase: hpt; xanthine phosphoribosyltransferase: GXP70_19630.
- Xanthosine 5'-phosphate => Xanthosine. Xanthosine 5'-phosphate + H2O <=> Xanthosine + Orthophosphate (R02719, EC 3.1.3.5). Catalysed by 2',3'-cyclic-nucleotide 2'-phosphodiesterase / 3'-nucleotidase / 5'-nucleotidase: GXP70_08820.
- Xanthosine <=> Xanthine. Xanthosine + Orthophosphate <=> Xanthine + alpha-D-Ribose 1-phosphate (R02297, EC 2.4.2.1). Catalysed by purine-nucleoside phosphorylase: GXP70_11385; purine-nucleoside phosphorylase: deoD; purine/pyrimidine-nucleoside phosphorylase: GXP70_24185.
- UTP => UMP. UTP + H2O <=> UMP + Diphosphate (R00662, EC 3.6.1.-). Catalysed by nucleoside triphosphate pyrophosphatase: maf.
- CTP => CMP. CTP + H2O <=> CMP + Diphosphate (R00515, EC 3.6.1.-). Catalysed by nucleoside triphosphate pyrophosphatase: maf.
- XTP => Xanthosine 5'-phosphate. XTP + H2O <=> Xanthosine 5'-phosphate + Diphosphate (R02720, EC 3.6.1.66). Catalysed by XTP/dITP diphosphohydrolase: rdgB (GXP70_20410).
- dIDP <=> dITP. ATP + dIDP <=> ADP + dITP (R03530, EC 2.7.4.6). Catalysed by nucleoside-diphosphate kinase: ndk.
- dITP => 2'-Deoxyinosine 5'-phosphate. dITP + H2O <=> 2'-Deoxyinosine 5'-phosphate + Diphosphate (R03531, EC 3.6.1.66). Catalysed by XTP/dITP diphosphohydrolase: rdgB.
- 2'-Deoxyinosine 5'-phosphate => Deoxyinosine. 2'-Deoxyinosine 5'-phosphate + H2O <=> Deoxyinosine + Orthophosphate (R12958, EC 3.1.3.5, 3.1.3.89). Catalysed by 2',3'-cyclic-nucleotide 2'-phosphodiesterase / 3'-nucleotidase / 5'-nucleotidase: GXP70_08820; 5'-deoxynucleotidase: yfbR.
- Deoxyinosine <=> Hypoxanthine. Deoxyinosine + Orthophosphate <=> Hypoxanthine + 2-Deoxy-D-ribose 1-phosphate (R02748, EC 2.4.2.1). Catalysed by purine-nucleoside phosphorylase: GXP70_11385; purine-nucleoside phosphorylase: deoD.
- IDP <=> ITP. ATP + IDP <=> ADP + ITP (R00722, EC 2.7.4.6). Catalysed by nucleoside-diphosphate kinase: ndk.
- dAMP <=> dADP. ATP + dAMP <=> ADP + dADP (R01547, EC 2.7.4.3). Catalysed by adenylate kinase: GXP70_27575.
- dAMP => Deoxyadenosine. dAMP + H2O <=> Deoxyadenosine + Orthophosphate (R02088, EC 3.1.3.5, 3.1.3.89). Catalysed by 2',3'-cyclic-nucleotide 2'-phosphodiesterase / 3'-nucleotidase / 5'-nucleotidase: GXP70_08820; 5'-deoxynucleotidase: yfbR.
- Deoxyadenosine <=> Adenine. Deoxyadenosine + Orthophosphate <=> Adenine + 2-Deoxy-D-ribose 1-phosphate (R02557, EC 2.4.2.1). Catalysed by purine-nucleoside phosphorylase: GXP70_11385; purine-nucleoside phosphorylase: deoD.

[Modules complete in this genome]
- Adenine ribonucleotide biosynthesis, IMP => ADP,ATP (M00049)
- Guanine ribonucleotide biosynthesis, IMP => GDP,GTP (M00050)
- Pyrimidine ribonucleotide biosynthesis, UMP => UDP/UTP,CDP/CTP (M00052)
- Deoxyribonucleotide biosynthesis, ADP/GDP/CDP/UDP => dATP/dGTP/dCTP/dUTP (M00053)
- Pyrimidine deoxyribonucleotide biosynthesis, UDP => dTTP (M00938)
- Adenine ribonucleotide degradation, AMP => Urate (M00958)
